Pathway: Benzoate degradation - Clostridium felsineum DSM 793
KEGG pathway caun00362
Organism: Clostridium felsineum DSM 793 (Prokaryotes > Bacteria > Clostridia > Clostridium)
The steps and any description are KEGG's general ones. This genome's genes are matched to them by orthology.
Class: Metabolism > Xenobiotics biodegradation and metabolism

Reactions
- 2-Hydroxymuconate <=> gamma-Oxalocrotonate (R03966, EC 5.3.2.6). Catalysed by 4-oxalocrotonate tautomerase: CLAUR_004900.
- (S)-3-Hydroxybutanoyl-CoA => Acetoacetyl-CoA. (S)-3-Hydroxybutanoyl-CoA + NADP+ <=> Acetoacetyl-CoA + NADPH + H+ (R01976, EC 1.1.1.157). Catalysed by 3-hydroxybutyryl-CoA dehydrogenase: mmgB (CLAUR_012620), hbd (CLAUR_040910).
- Acetoacetyl-CoA => Acetyl-CoA. 2 Acetyl-CoA <=> CoA + Acetoacetyl-CoA (R00238, EC 2.3.1.9). Catalysed by acetyl-CoA C-acetyltransferase: thlA (CLAUR_038020).
- 2,6-Dihydroxybenzoate => Resorcinol. 2,6-Dihydroxybenzoate <=> Resorcinol + CO2 (R11353, EC 4.1.1.103). Catalysed by gamma-resorcylate decarboxylase: CLAUR_002400, CLAUR_016060.
